One subsystem of Nostoc-punctiforme (paromita98/RECONSTRUCTION-OF-GENOME-SCALE-METABOLIC-MODEL), a genome-scale metabolic model of Nostoc punctiforme: 11 reactions and 6 genes.

reaction | equation | compartment | EC | gene rule | PMID
(S)-malate:NAD+ oxidoreductase | NAD + L-Malate <-> H+ + NADH + Oxaloacetate | cytosol | 1.1.1.37 | NC_010628_1_4950646_4949783 | -
D-Glycerate:NAD+ 2-oxidoreductase | NAD + Glycerate <-> H+ + NADH + Hydroxypyruvate | cytosol | 1.1.1.26 | - | -
L-Serine:glyoxylate aminotransferase | Glyoxalate + L-Serine <-> Glycine + Hydroxypyruvate | cytosol | 2.6.1.45 | NC_010628_1_5222683_5223780 | -
5,10-Methylenetetrahydrofolate:glycine hydroxymethyltransferase | H2O + Glycine + 5-10-Methylenetetrahydrofolate <-> L-Serine + Tetrahydrofolate | cytosol | 2.1.2.1 | NC_010628_1_6385449_6386729 | -
5,10-methylenetetrahydromethanopterin:glycine hydroxymethyltransferase | L-Serine + H4MPT -> H2O + Glycine + 5,10-Methylenetetrahydromethanopterin | cytosol | 2.1.2.1 | NC_010628_1_6385449_6386729 | - Closed in the default model.
2,3-bisphospho-D-glycerate 2-phosphohydrolase | H2O + DPG -> Phosphate + 2 H+ + 3-Phosphoglycerate | cytosol | 5.4.2.11, 3.1.3.13 | - | -
2-Phospho-D-glycerate 2,3-phosphomutase | 2-Phospho-D-glycerate <-> 3-Phosphoglycerate | cytosol | 5.4.2.12 | NC_010628_1_5442279_5440747 | -
3-Phospho-D-erythronate hydro-lyase | 3-Phospho-D-erythronate <-> H2O + Phosphoenol-4-deoxy-3-tetrulosonate | cytosol | 4.2.1.11 | NC_010628_1_4408911_4407643 | -
ATP:(R)-glycerate 2-phosphotransferase | ATP + Glycerate -> H+ + ADP + 2-Phospho-D-glycerate | cytosol | 2.7.1.165 | - | -
2-phospho-D-glycerate hydro-lyase (phosphoenolpyruvate-forming) | 2-Phospho-D-glycerate <-> H2O + Phosphoenolpyruvate | cytosol | 4.2.1.11 | NC_010628_1_4408911_4407643 | -
phosphate:oxaloacetate carboxy-lyase (adding phosphate;phosphoenolpyruvate-forming) | H2O + CO2 + Phosphoenolpyruvate -> Phosphate + H+ + Oxaloacetate | cytosol | 4.1.1.31 | NC_010628_1_6741841_6744951 | -

Genes: NC_010628_1_4950646_4949783, NC_010628_1_6741841_6744951, NC_010628_1_5222683_5223780, NC_010628_1_4408911_4407643, NC_010628_1_6385449_6386729, NC_010628_1_5442279_5440747

Subsystem: formaldehyde assimilation I (serine pathway)